# Biosynthesis of secondary metabolites - Klebsiella oxytoca CAV1374 (part 1 of 3)
KEGG pathway koc01110
Organism: Klebsiella oxytoca CAV1374 (Prokaryotes > Bacteria > Enterobacteria > Klebsiella)
Genes are placed on KEGG's reference pathway by orthology. The organism may not use every step.
Class: Pathway map

[Heme biosynthesis, plants and bacteria, glutamate => heme (module M00121, complete in this genome)]
Step 1: L-Glutamate <=> L-Glutamyl-tRNA(Glu). tRNA(Glu) + L-Glutamate + ATP <=> L-Glutamyl-tRNA(Glu) + Diphosphate + AMP (R05578, EC 6.1.1.17). Catalysed by glutamyl-tRNA synthetase: gltX (AB185_15325).
Step 2: L-Glutamyl-tRNA(Glu) <=> (S)-4-Amino-5-oxopentanoate. L-Glutamyl-tRNA(Glu) + NADPH + H+ <=> (S)-4-Amino-5-oxopentanoate + tRNA(Glu) + NADP+ (R04109, EC 1.2.1.70). Catalysed by glutamyl-tRNA reductase: hemA (AB185_18660).
Step 3: (S)-4-Amino-5-oxopentanoate <=> 5-Aminolevulinate. 5-Aminolevulinate <=> (S)-4-Amino-5-oxopentanoate (R02272, EC 5.4.3.8). Catalysed by glutamate-1-semialdehyde 2,1-aminomutase: AB185_31075.
Step 4: 5-Aminolevulinate <=> Porphobilinogen. 2 5-Aminolevulinate <=> Porphobilinogen + 2 H2O (R00036, EC 4.2.1.24). Catalysed by porphobilinogen synthase: AB185_29960.
Step 5: Porphobilinogen <=> Hydroxymethylbilane. 4 Porphobilinogen + H2O <=> Hydroxymethylbilane + 4 Ammonia (R00084, EC 2.5.1.61). Catalysed by hydroxymethylbilane synthase: hemC (AB185_06125).
Step 6: Hydroxymethylbilane <=> Uroporphyrinogen III. Hydroxymethylbilane <=> Uroporphyrinogen III + H2O (R03165, EC 4.2.1.75). Catalysed by uroporphyrinogen-III synthase: hemD (AB185_06130).
Step 7: Uroporphyrinogen III <=> Coproporphyrinogen III. Uroporphyrinogen III <=> Coproporphyrinogen III + 4 CO2 (R03197, EC 4.1.1.37). Catalysed by uroporphyrinogen decarboxylase: hemE (AB185_05720).
Step 8: Coproporphyrinogen III <=> Protoporphyrinogen IX. Coproporphyrinogen III + Oxygen <=> Protoporphyrinogen IX + 2 CO2 + 2 H2O (R03220, EC 1.3.3.3). Catalysed by coproporphyrinogen III oxidase: AB185_15155. Alternatively: Coproporphyrinogen III + 2 S-Adenosyl-L-methionine <=> Protoporphyrinogen IX + 2 CO2 + 2 L-Methionine + 2 5'-Deoxyadenosine (R06895, EC 1.3.98.3). Catalysed by oxygen-independent coproporphyrinogen III oxidase: AB185_06950.
Step 9: Protoporphyrinogen IX <=> Protoporphyrin. Protoporphyrinogen IX + 3 Quinone <=> Protoporphyrin + 3 Hydroquinone (R09489, EC 1.3.5.3). Catalysed by menaquinone-dependent protoporphyrinogen oxidase: hemG (AB185_05890).
Step 10: Protoporphyrin <=> Heme. Protoporphyrin + Fe2+ <=> Heme + 2 H+ (R00310, EC 4.98.1.1). Catalysed by protoporphyrin/coproporphyrin ferrochelatase: AB185_29220.

[Valine/isoleucine biosynthesis, pyruvate => valine / 2-oxobutanoate => isoleucine (module M00019, complete in this genome)]
Step 1: Pyruvate <=> (S)-2-Acetolactate. (S)-2-Acetolactate + CO2 <=> 2 Pyruvate (R00226, EC 2.2.1.6). Catalysed by acetolactate synthase I/II/III large subunit: AB185_06330, AB185_07465, AB185_11495, AB185_19445, AB185_31575; acetolactate synthase I/III small subunit: AB185_07470, ilvH (AB185_31570); acetolactate synthase II small subunit: ilvM (AB185_06325).
Step 2: (S)-2-Acetolactate <=> 3-Hydroxy-3-methyl-2-oxobutanoic acid (R05071, EC 1.1.1.86). Catalysed by ketol-acid reductoisomerase: AB185_06300.
Step 3: 3-Hydroxy-3-methyl-2-oxobutanoic acid <=> (R)-2,3-Dihydroxy-3-methylbutanoate. (R)-2,3-Dihydroxy-3-methylbutanoate + NADP+ <=> 3-Hydroxy-3-methyl-2-oxobutanoic acid + NADPH + H+ (R04440, EC 1.1.1.86). Catalysed by ketol-acid reductoisomerase: AB185_06300.
* Alternative to steps 2-3: (S)-2-Acetolactate => (R)-2,3-Dihydroxy-3-methylbutanoate. (R)-2,3-Dihydroxy-3-methylbutanoate + NADP+ <=> (S)-2-Acetolactate + NADPH + H+ (R04439, EC 1.1.1.86). Catalysed by ketol-acid reductoisomerase: AB185_06300.
Step 4: (R)-2,3-Dihydroxy-3-methylbutanoate <=> 3-Methyl-2-oxobutanoic acid. (R)-2,3-Dihydroxy-3-methylbutanoate <=> 3-Methyl-2-oxobutanoic acid + H2O (R04441, EC 4.2.1.9). Catalysed by dihydroxy-acid dehydratase: AB185_06315.
Step 5: 3-Methyl-2-oxobutanoic acid <=> L-Valine. L-Valine + 2-Oxoglutarate <=> 3-Methyl-2-oxobutanoic acid + L-Glutamate (R01214, EC 2.6.1.42). Catalysed by branched-chain amino acid aminotransferase: AB185_06320.
Step 6: New starting compound: 2-Oxobutanoate <=> (S)-2-Aceto-2-hydroxybutanoate. Pyruvate + 2-Oxobutanoate <=> (S)-2-Aceto-2-hydroxybutanoate + CO2 (R08648, EC 2.2.1.6). Catalysed by acetolactate synthase I/II/III large subunit: AB185_06330, AB185_07465, AB185_11495, AB185_19445, AB185_31575; acetolactate synthase I/III small subunit: AB185_07470, ilvH; acetolactate synthase II small subunit: ilvM.
Step 7: (S)-2-Aceto-2-hydroxybutanoate <=> (R)-3-Hydroxy-3-methyl-2-oxopentanoate (R05069, EC 1.1.1.86). Catalysed by ketol-acid reductoisomerase: AB185_06300.
Step 8: (R)-3-Hydroxy-3-methyl-2-oxopentanoate <=> (R)-2,3-Dihydroxy-3-methylpentanoate. (R)-2,3-Dihydroxy-3-methylpentanoate + NADP+ <=> (R)-3-Hydroxy-3-methyl-2-oxopentanoate + NADPH + H+ (R05068, EC 1.1.1.86). Catalysed by ketol-acid reductoisomerase: AB185_06300.
Step 9: (R)-2,3-Dihydroxy-3-methylpentanoate <=> (S)-3-Methyl-2-oxopentanoic acid. (R)-2,3-Dihydroxy-3-methylpentanoate <=> (S)-3-Methyl-2-oxopentanoic acid + H2O (R05070, EC 4.2.1.9). Catalysed by dihydroxy-acid dehydratase: AB185_06315.
Step 10: (S)-3-Methyl-2-oxopentanoic acid <=> L-Isoleucine. L-Isoleucine + 2-Oxoglutarate <=> (S)-3-Methyl-2-oxopentanoic acid + L-Glutamate (R02199, EC 2.6.1.42). Catalysed by branched-chain amino acid aminotransferase: AB185_06320.

[Histidine biosynthesis, PRPP => histidine (module M00026, complete in this genome)]
Step 1: 5-Phospho-alpha-D-ribose 1-diphosphate <=> 1-(5-Phospho-D-ribosyl)-ATP. 1-(5-Phospho-D-ribosyl)-ATP + Diphosphate <=> ATP + 5-Phospho-alpha-D-ribose 1-diphosphate (R01071, EC 2.4.2.17). Catalysed by ATP phosphoribosyltransferase: hisG (AB185_16925).
Step 2: 1-(5-Phospho-D-ribosyl)-ATP <=> Phosphoribosyl-AMP. 1-(5-Phospho-D-ribosyl)-ATP + H2O <=> Phosphoribosyl-AMP + Diphosphate (R04035, EC 3.6.1.31). Catalysed by phosphoribosyl-AMP cyclohydrolase / phosphoribosyl-ATP pyrophosphohydrolase: AB185_16890.
Step 3: Phosphoribosyl-AMP <=> 5-(5-Phospho-D-ribosylaminoformimino)-1-(5-phosphoribosyl)-imidazole-4-carboxamide. Phosphoribosyl-AMP + H2O <=> 5-(5-Phospho-D-ribosylaminoformimino)-1-(5-phosphoribosyl)-imidazole-4-carboxamide (R04037, EC 3.5.4.19). Catalysed by phosphoribosyl-AMP cyclohydrolase / phosphoribosyl-ATP pyrophosphohydrolase: AB185_16890.
Step 4: 5-(5-Phospho-D-ribosylaminoformimino)-1-(5-phosphoribosyl)-imidazole-4-carboxamide <=> N-(5'-Phospho-D-1'-ribulosylformimino)-5-amino-1-(5''-phospho-D-ribosyl)-4-imidazolecarboxamide (R04640, EC 5.3.1.16). Catalysed by phosphoribosylformimino-5-aminoimidazole carboxamide ribotide isomerase: AB185_16900.
Step 5: N-(5'-Phospho-D-1'-ribulosylformimino)-5-amino-1-(5''-phospho-D-ribosyl)-4-imidazolecarboxamide <=> D-erythro-1-(Imidazol-4-yl)glycerol 3-phosphate. N-(5'-Phospho-D-1'-ribulosylformimino)-5-amino-1-(5''-phospho-D-ribosyl)-4-imidazolecarboxamide + L-Glutamine <=> D-erythro-1-(Imidazol-4-yl)glycerol 3-phosphate + 1-(5'-Phosphoribosyl)-5-amino-4-imidazolecarboxamide + L-Glutamate (R04558, EC 4.3.2.10). Catalysed by imidazole glycerol-phosphate synthase subunit HisF: AB185_16895; imidazole glycerol-phosphate synthase subunit HisH: hisH (AB185_16905).
Step 6: D-erythro-1-(Imidazol-4-yl)glycerol 3-phosphate <=> 3-(Imidazol-4-yl)-2-oxopropyl phosphate. D-erythro-1-(Imidazol-4-yl)glycerol 3-phosphate <=> 3-(Imidazol-4-yl)-2-oxopropyl phosphate + H2O (R03457, EC 4.2.1.19). Catalysed by imidazoleglycerol-phosphate dehydratase / histidinol-phosphatase: AB185_16910.
Step 7: 3-(Imidazol-4-yl)-2-oxopropyl phosphate <=> L-Histidinol phosphate. L-Histidinol phosphate + 2-Oxoglutarate <=> 3-(Imidazol-4-yl)-2-oxopropyl phosphate + L-Glutamate (R03243, EC 2.6.1.9). Catalysed by histidinol-phosphate aminotransferase: AB185_16915.
Step 8: L-Histidinol phosphate <=> L-Histidinol. L-Histidinol phosphate + H2O <=> L-Histidinol + Orthophosphate (R03013, EC 3.1.3.15). Catalysed by imidazoleglycerol-phosphate dehydratase / histidinol-phosphatase: AB185_16910.
Step 9: L-Histidinol <=> L-Histidinal. L-Histidinol + NAD+ <=> L-Histidinal + NADH + H+ (R03012, EC 1.1.1.23). Catalysed by histidinol dehydrogenase: hisD (AB185_16920).
Step 10: L-Histidinal <=> L-Histidine. L-Histidinal + H2O + NAD+ <=> L-Histidine + NADH + H+ (R01163, EC 1.1.1.23). Catalysed by histidinol dehydrogenase: hisD.

[Riboflavin biosynthesis, plants and bacteria, GTP => riboflavin/FMN/FAD (module M00125, complete in this genome)]
Step 1: GTP <=> 2,5-Diamino-6-(5-phospho-D-ribosylamino)pyrimidin-4(3H)-one. GTP + 4 H2O <=> Formate + 2,5-Diamino-6-(5-phospho-D-ribosylamino)pyrimidin-4(3H)-one + 2 Orthophosphate (R00425, EC 3.5.4.25). Catalysed by GTP cyclohydrolase II: ribA (AB185_23775).
Step 2: 2,5-Diamino-6-(5-phospho-D-ribosylamino)pyrimidin-4(3H)-one <=> 5-Amino-6-(5'-phosphoribosylamino)uracil. 2,5-Diamino-6-(5-phospho-D-ribosylamino)pyrimidin-4(3H)-one + H2O <=> 5-Amino-6-(5'-phosphoribosylamino)uracil + Ammonia (R03459, EC 3.5.4.26). Catalysed by diaminohydroxyphosphoribosylaminopyrimidine deaminase / 5-amino-6-(5-phosphoribosylamino)uracil reductase: ribD (AB185_29700).
Step 3: 5-Amino-6-(5'-phosphoribosylamino)uracil <=> 5-Amino-6-(5'-phospho-D-ribitylamino)uracil. 5-Amino-6-(5'-phospho-D-ribitylamino)uracil + NADP+ <=> 5-Amino-6-(5'-phosphoribosylamino)uracil + NADPH + H+ (R03458, EC 1.1.1.193). Catalysed by diaminohydroxyphosphoribosylaminopyrimidine deaminase / 5-amino-6-(5-phosphoribosylamino)uracil reductase: ribD.
Step 4: 5-Amino-6-(5'-phospho-D-ribitylamino)uracil <=> 5-Amino-6-(1-D-ribitylamino)uracil. 5-Amino-6-(5'-phospho-D-ribitylamino)uracil + H2O <=> 5-Amino-6-(1-D-ribitylamino)uracil + Orthophosphate (R07280, EC 3.1.3.104). Catalysed by FMN hydrolase / 5-amino-6-(5-phospho-D-ribitylamino)uracil phosphatase: AB185_26810; FMN hydrolase / 5-amino-6-(5-phospho-D-ribitylamino)uracil phosphatase: AB185_06070.
Step 5: New starting compound: D-Ribulose 5-phosphate <=> L-3,4-Dihydroxybutan-2-one 4-phosphate. D-Ribulose 5-phosphate <=> L-3,4-Dihydroxybutan-2-one 4-phosphate + Formate (R07281, EC 4.1.99.12). Catalysed by 3,4-dihydroxy 2-butanone 4-phosphate synthase: ribB (AB185_10760).
Step 6: 5-Amino-6-(1-D-ribitylamino)uracil + L-3,4-Dihydroxybutan-2-one 4-phosphate <=> 6,7-Dimethyl-8-(D-ribityl)lumazine. 5-Amino-6-(1-D-ribitylamino)uracil + L-3,4-Dihydroxybutan-2-one 4-phosphate <=> 6,7-Dimethyl-8-(D-ribityl)lumazine + 2 H2O + Orthophosphate (R04457, EC 2.5.1.78). Catalysed by 6,7-dimethyl-8-ribityllumazine synthase: ribH (AB185_29695).
Step 7: 6,7-Dimethyl-8-(D-ribityl)lumazine <=> Riboflavin. 2 6,7-Dimethyl-8-(D-ribityl)lumazine <=> Riboflavin + 5-Amino-6-(1-D-ribitylamino)uracil (R00066, EC 2.5.1.9). Catalysed by riboflavin synthase: AB185_19710.
Step 8: Riboflavin <=> FMN. ATP + Riboflavin <=> ADP + FMN (R00549, EC 2.7.1.26). Catalysed by riboflavin kinase / FMN adenylyltransferase: AB185_31920.
Step 9: FMN <=> FAD. ATP + FMN <=> Diphosphate + FAD (R00161, EC 2.7.7.2). Catalysed by riboflavin kinase / FMN adenylyltransferase: AB185_31920.

[Menaquinone biosynthesis, chorismate (+ polyprenyl-PP) => menaquinol (module M00116, complete in this genome)]
Step 1: Chorismate <=> Isochorismate (R01717, EC 5.4.4.2). Catalysed by isochorismate synthase: AB185_28225; menaquinone-specific isochorismate synthase: AB185_15830.
Step 2: Isochorismate <=> 2-Succinyl-5-enolpyruvyl-6-hydroxy-3-cyclohexene-1-carboxylate. Isochorismate + 2-Oxoglutarate <=> 2-Succinyl-5-enolpyruvyl-6-hydroxy-3-cyclohexene-1-carboxylate + CO2 (R08165, EC 2.2.1.9). Catalysed by 2-succinyl-5-enolpyruvyl-6-hydroxy-3-cyclohexene-1-carboxylate synthase: AB185_15835.
Step 3: 2-Succinyl-5-enolpyruvyl-6-hydroxy-3-cyclohexene-1-carboxylate <=> (1R,6R)-6-Hydroxy-2-succinylcyclohexa-2,4-diene-1-carboxylate. 2-Succinyl-5-enolpyruvyl-6-hydroxy-3-cyclohexene-1-carboxylate <=> (1R,6R)-6-Hydroxy-2-succinylcyclohexa-2,4-diene-1-carboxylate + Pyruvate (R08166, EC 4.2.99.20). Catalysed by 2-succinyl-6-hydroxy-2,4-cyclohexadiene-1-carboxylate synthase: AB185_15840.
Step 4: (1R,6R)-6-Hydroxy-2-succinylcyclohexa-2,4-diene-1-carboxylate <=> 2-Succinylbenzoate. 2-Succinylbenzoate + H2O <=> (1R,6R)-6-Hydroxy-2-succinylcyclohexa-2,4-diene-1-carboxylate (R04031, EC 4.2.1.113). Catalysed by o-succinylbenzoate synthase: AB185_15850.
Step 5: 2-Succinylbenzoate <=> 2-Succinylbenzoyl-CoA. ATP + 2-Succinylbenzoate + CoA <=> AMP + Diphosphate + 2-Succinylbenzoyl-CoA (R04030, EC 6.2.1.26). Catalysed by o-succinylbenzoate---CoA ligase: AB185_15855.
Step 6: 2-Succinylbenzoyl-CoA <=> 1,4-Dihydroxy-2-naphthoyl-CoA. 2-Succinylbenzoyl-CoA <=> 1,4-Dihydroxy-2-naphthoyl-CoA + H2O (R07263, EC 4.1.3.36). Catalysed by naphthoate synthase: AB185_15845.
Step 7: 1,4-Dihydroxy-2-naphthoyl-CoA <=> 1,4-Dihydroxy-2-naphthoate. 1,4-Dihydroxy-2-naphthoyl-CoA + H2O <=> 1,4-Dihydroxy-2-naphthoate + CoA (R07262, EC 3.1.2.28). Catalysed by 1,4-dihydroxy-2-naphthoyl-CoA hydrolase: AB185_19035.
Step 8: 1,4-Dihydroxy-2-naphthoate + all-trans-Polyprenyl diphosphate <=> Demethylmenaquinol. all-trans-Polyprenyl diphosphate + 1,4-Dihydroxy-2-naphthoate <=> Demethylmenaquinol + Diphosphate + CO2 (R10757, EC 2.5.1.74). Catalysed by 1,4-dihydroxy-2-naphthoate polyprenyltransferase: AB185_06535.
Step 9: Demethylmenaquinol <=> Menaquinol. Demethylmenaquinol + S-Adenosyl-L-methionine <=> Menaquinol + S-Adenosyl-L-homocysteine (R09736, EC 2.1.1.163). Catalysed by demethylmenaquinone methyltransferase / 2-methoxy-6-polyprenyl-1,4-benzoquinol methylase: ubiE (AB185_05970).

[Ubiquinone biosynthesis, prokaryotes, chorismate (+ polyprenyl-PP) => ubiquinol (module M00117, complete in this genome)]
Step 1: Chorismate <=> 4-Hydroxybenzoate. 4-Hydroxybenzoate + Pyruvate <=> Chorismate (R01302, EC 4.1.3.40). Catalysed by chorismate lyase: ubiC (AB185_05325).
Step 2: 4-Hydroxybenzoate + all-trans-Polyprenyl diphosphate <=> 4-Hydroxy-3-polyprenylbenzoate. all-trans-Polyprenyl diphosphate + 4-Hydroxybenzoate <=> 4-Hydroxy-3-polyprenylbenzoate + Diphosphate (R05000, EC 2.5.1.39). Catalysed by 4-hydroxybenzoate polyprenyltransferase: ubiA (AB185_05320).
Step 3: 4-Hydroxy-3-polyprenylbenzoate <=> 2-Polyprenylphenol. 2-Polyprenylphenol + CO2 <=> 4-Hydroxy-3-polyprenylbenzoate (R04985, EC 4.1.1.98). Catalysed by 4-hydroxy-3-polyprenylbenzoate decarboxylase: AB185_05930; flavin prenyltransferase: AB185_12955, AB185_15570.
Step 4: 2-Polyprenylphenol <=> 2-Polyprenyl-6-hydroxyphenol. 2-Polyprenylphenol + NADPH + H+ + Oxygen <=> 2-Polyprenyl-6-hydroxyphenol + NADP+ + H2O (R08768, EC 1.14.13.240). Catalysed by 2-polyprenylphenol 6-hydroxylase: AB185_11630.
Step 5: 2-Polyprenyl-6-hydroxyphenol <=> 2-Polyprenyl-6-methoxyphenol. 2-Polyprenyl-6-hydroxyphenol + S-Adenosyl-L-methionine <=> 2-Polyprenyl-6-methoxyphenol + S-Adenosyl-L-homocysteine (R08769, EC 2.1.1.222). Catalysed by 2-polyprenyl-6-hydroxyphenyl methylase / 3-demethylubiquinone-9 3-methyltransferase: AB185_15970.
Step 6: 2-Polyprenyl-6-methoxyphenol <=> 2-Methoxy-6-all-trans-polyprenyl-1,4-benzoquinol. 2-Polyprenyl-6-methoxyphenol + Oxygen <=> 2-Methoxy-6-all-trans-polyprenyl-1,4-benzoquinol + H2O (R12658, EC 1.14.13.-). Catalysed by 2-octaprenyl-6-methoxyphenol hydroxylase: AB185_11625.
Step 7: 2-Methoxy-6-all-trans-polyprenyl-1,4-benzoquinol <=> 5-Methoxy-2-methyl-3-(all-trans-polyprenyl)benzene-1,4-diol. S-Adenosyl-L-methionine + 2-Methoxy-6-all-trans-polyprenyl-1,4-benzoquinol <=> S-Adenosyl-L-homocysteine + 5-Methoxy-2-methyl-3-(all-trans-polyprenyl)benzene-1,4-diol (R09737, EC 2.1.1.201). Catalysed by demethylmenaquinone methyltransferase / 2-methoxy-6-polyprenyl-1,4-benzoquinol methylase: ubiE.
Step 8: 5-Methoxy-2-methyl-3-(all-trans-polyprenyl)benzene-1,4-diol <=> 3-Demethylubiquinol. 5-Methoxy-2-methyl-3-(all-trans-polyprenyl)benzene-1,4-diol + Reduced acceptor + Oxygen <=> 3-Demethylubiquinol + Acceptor + H2O (R12067, EC 1.14.99.60). Catalysed by 3-demethoxyubiquinol 3-hydroxylase: ubiF (AB185_27850).
Step 9: 3-Demethylubiquinol <=> Ubiquinol. S-Adenosyl-L-methionine + 3-Demethylubiquinol <=> S-Adenosyl-L-homocysteine + Ubiquinol (R12657, EC 2.1.1.64). Catalysed by 2-polyprenyl-6-hydroxyphenyl methylase / 3-demethylubiquinone-9 3-methyltransferase: AB185_15970.

[C5 isoprenoid biosynthesis, non-mevalonate pathway (module M00096, complete in this genome)]
Step 1: D-Glyceraldehyde 3-phosphate + Pyruvate <=> 1-Deoxy-D-xylulose 5-phosphate. Pyruvate + D-Glyceraldehyde 3-phosphate <=> 1-Deoxy-D-xylulose 5-phosphate + CO2 (R05636, EC 2.2.1.7). Catalysed by 1-deoxy-D-xylulose-5-phosphate synthase: AB185_29670.
Step 2: 1-Deoxy-D-xylulose 5-phosphate <=> 2-C-Methyl-D-erythritol 4-phosphate. 2-C-Methyl-D-erythritol 4-phosphate + NADP+ <=> 1-Deoxy-D-xylulose 5-phosphate + NADPH + H+ (R05688, EC 1.1.1.267). Catalysed by 1-deoxy-D-xylulose-5-phosphate reductoisomerase: AB185_30980.
Step 3: 2-C-Methyl-D-erythritol 4-phosphate <=> 4-(Cytidine 5'-diphospho)-2-C-methyl-D-erythritol. 2-C-Methyl-D-erythritol 4-phosphate + CTP <=> 4-(Cytidine 5'-diphospho)-2-C-methyl-D-erythritol + Diphosphate (R05633, EC 2.7.7.60). Catalysed by 2-C-methyl-D-erythritol 4-phosphate cytidylyltransferase: AB185_12900.
Step 4: 4-(Cytidine 5'-diphospho)-2-C-methyl-D-erythritol <=> 2-Phospho-4-(cytidine 5'-diphospho)-2-C-methyl-D-erythritol. 4-(Cytidine 5'-diphospho)-2-C-methyl-D-erythritol + ATP <=> 2-Phospho-4-(cytidine 5'-diphospho)-2-C-methyl-D-erythritol + ADP (R05634, EC 2.7.1.148). Catalysed by 4-diphosphocytidyl-2-C-methyl-D-erythritol kinase: AB185_18650.
Step 5: 2-Phospho-4-(cytidine 5'-diphospho)-2-C-methyl-D-erythritol <=> 2-C-Methyl-D-erythritol 2,4-cyclodiphosphate. 2-Phospho-4-(cytidine 5'-diphospho)-2-C-methyl-D-erythritol <=> 2-C-Methyl-D-erythritol 2,4-cyclodiphosphate + CMP (R05637, EC 4.6.1.12). Catalysed by 2-C-methyl-D-erythritol 2,4-cyclodiphosphate synthase: ispF (AB185_12905).
Step 6: 2-C-Methyl-D-erythritol 2,4-cyclodiphosphate <=> 1-Hydroxy-2-methyl-2-butenyl 4-diphosphate. 2-C-Methyl-D-erythritol 2,4-cyclodiphosphate + 2 Reduced ferredoxin <=> 1-Hydroxy-2-methyl-2-butenyl 4-diphosphate + H2O + 2 Oxidized ferredoxin (R08689, EC 1.17.7.1). Catalysed by (E)-4-hydroxy-3-methylbut-2-enyl-diphosphate synthase: AB185_14690. Alternatively: 1-Hydroxy-2-methyl-2-butenyl 4-diphosphate + H2O + Oxidized flavodoxin <=> 2-C-Methyl-D-erythritol 2,4-cyclodiphosphate + Reduced flavodoxin (R10859, EC 1.17.7.3). Catalysed by (E)-4-hydroxy-3-methylbut-2-enyl-diphosphate synthase: AB185_14690.
Step 7: 1-Hydroxy-2-methyl-2-butenyl 4-diphosphate <=> Isopentenyl diphosphate. 1-Hydroxy-2-methyl-2-butenyl 4-diphosphate + 2 Reduced ferredoxin + 2 H+ <=> Isopentenyl diphosphate + 2 Oxidized ferredoxin + H2O (R05884, EC 1.17.7.4). Catalysed by 4-hydroxy-3-methylbut-2-en-1-yl diphosphate reductase: ispH (AB185_31900).
Step 8: Isopentenyl diphosphate <=> Dimethylallyl diphosphate (R01123, EC 5.3.3.2). Catalysed by isopentenyl-diphosphate Delta-isomerase: AB185_11765.

[Siroheme biosynthesis, glutamyl-tRNA => siroheme (module M00846, complete in this genome)]
Step 1: L-Glutamyl-tRNA(Glu) <=> (S)-4-Amino-5-oxopentanoate. Reaction R04109 (hemA), as in step 2 of module M00121.
Step 2: (S)-4-Amino-5-oxopentanoate <=> 5-Aminolevulinate. Reaction R02272 (AB185_31075), as in step 3 of module M00121.
Step 3: 5-Aminolevulinate <=> Porphobilinogen. Reaction R00036 (AB185_29960), as in step 4 of module M00121.
Step 4: Porphobilinogen <=> Hydroxymethylbilane. Reaction R00084 (hemC), as in step 5 of module M00121.
Step 5: Hydroxymethylbilane <=> Uroporphyrinogen III. Reaction R03165 (hemD), as in step 6 of module M00121.
Step 6: Uroporphyrinogen III <=> Precorrin 2. 2 S-Adenosyl-L-methionine + Uroporphyrinogen III <=> 2 S-Adenosyl-L-homocysteine + Precorrin 2 (R03194, EC 2.1.1.107). Catalysed by uroporphyrin-III C-methyltransferase / precorrin-2 dehydrogenase / sirohydrochlorin ferrochelatase: cysG (AB185_09190), AB185_12870; uroporphyrin-III C-methyltransferase: AB185_06135.
Step 7: Precorrin 2 <=> Sirohydrochlorin. Precorrin 2 + NAD+ <=> Sirohydrochlorin + NADH + H+ (R03947, EC 1.3.1.76). Catalysed by uroporphyrin-III C-methyltransferase / precorrin-2 dehydrogenase / sirohydrochlorin ferrochelatase: cysG, AB185_12870.
Step 8: Sirohydrochlorin <=> Siroheme. Siroheme + 2 H+ <=> Fe2+ + Sirohydrochlorin (R02864, EC 4.99.1.4). Catalysed by uroporphyrin-III C-methyltransferase / precorrin-2 dehydrogenase / sirohydrochlorin ferrochelatase: cysG, AB185_12870.

[Ubiquinone biosynthesis, O2-independent, prokaryotes, chorismate (+ polyprenyl-PP) => ubiquinol (module M00989, complete in this genome)]
Step 1: Chorismate <=> 4-Hydroxybenzoate. Reaction R01302 (ubiC), as in step 1 of module M00117.
Step 2: 4-Hydroxybenzoate + all-trans-Polyprenyl diphosphate <=> 4-Hydroxy-3-polyprenylbenzoate. Reaction R05000 (ubiA), as in step 2 of module M00117.
Step 3: 4-Hydroxy-3-polyprenylbenzoate <=> 2-Polyprenylphenol. Reaction R04985 (AB185_05930, AB185_12955, AB185_15570), as in step 3 of module M00117.
Step 4: 2-Polyprenylphenol <=> 2-Polyprenyl-6-hydroxyphenol. 2-Polyprenylphenol + Prephenate + Acceptor <=> 2-Polyprenyl-6-hydroxyphenol + Phenylpyruvate + CO2 + Reduced acceptor (R13439, EC 1.97.1.15). Catalysed by 2-(all-trans-polyprenyl)phenol 6-hydroxylase (prephenate) UbiU: AB185_10200; 2-(all-trans-polyprenyl)phenol 6-hydroxylase (prephenate) UbiV: AB185_10195.
Step 5: 2-Polyprenyl-6-hydroxyphenol <=> 2-Polyprenyl-6-methoxyphenol. Reaction R08769 (AB185_15970), as in step 5 of module M00117.
Step 6: 2-Polyprenyl-6-methoxyphenol <=> 2-Methoxy-6-all-trans-polyprenyl-1,4-benzoquinol. 2-Polyprenyl-6-methoxyphenol + Prephenate + Acceptor <=> 2-Methoxy-6-all-trans-polyprenyl-1,4-benzoquinol + Phenylpyruvate + CO2 + Reduced acceptor (R13440, EC 1.97.1.15). Catalysed by 2-(all-trans-polyprenyl)phenol 6-hydroxylase (prephenate) UbiU: AB185_10200; 2-(all-trans-polyprenyl)phenol 6-hydroxylase (prephenate) UbiV: AB185_10195.
Step 7: 2-Methoxy-6-all-trans-polyprenyl-1,4-benzoquinol <=> 5-Methoxy-2-methyl-3-(all-trans-polyprenyl)benzene-1,4-diol. Reaction R09737 (ubiE), as in step 7 of module M00117.
Step 8: 5-Methoxy-2-methyl-3-(all-trans-polyprenyl)benzene-1,4-diol <=> 3-Demethylubiquinol. 5-Methoxy-2-methyl-3-(all-trans-polyprenyl)benzene-1,4-diol + Prephenate + Acceptor <=> 3-Demethylubiquinol + Phenylpyruvate + CO2 + Reduced acceptor (R13441, EC 1.97.1.15). Catalysed by 2-(all-trans-polyprenyl)phenol 6-hydroxylase (prephenate) UbiU: AB185_10200; 2-(all-trans-polyprenyl)phenol 6-hydroxylase (prephenate) UbiV: AB185_10195.
Step 9: 3-Demethylubiquinol <=> Ubiquinol. Reaction R12657 (AB185_15970), as in step 9 of module M00117.

[Shikimate pathway, phosphoenolpyruvate + erythrose-4P => chorismate (module M00022, complete in this genome)]
Step 1: Phosphoenolpyruvate + D-Erythrose 4-phosphate <=> 2-Dehydro-3-deoxy-D-arabino-heptonate 7-phosphate. Phosphoenolpyruvate + D-Erythrose 4-phosphate + H2O <=> 2-Dehydro-3-deoxy-D-arabino-heptonate 7-phosphate + Orthophosphate (R01826, EC 2.5.1.54). Catalysed by 3-deoxy-7-phosphoheptulonate synthase: AB185_14290, AB185_19010, AB185_20705, AB185_27380.
Step 2: 2-Dehydro-3-deoxy-D-arabino-heptonate 7-phosphate <=> 3-Dehydroquinate. 2-Dehydro-3-deoxy-D-arabino-heptonate 7-phosphate <=> 3-Dehydroquinate + Orthophosphate (R03083, EC 4.2.3.4). Catalysed by 3-dehydroquinate synthase: aroB (AB185_09160).
Step 3: 3-Dehydroquinate <=> 3-Dehydroshikimate. 3-Dehydroquinate <=> 3-Dehydroshikimate + H2O (R03084, EC 4.2.1.10). Catalysed by 3-dehydroquinate dehydratase I: AB185_31620.
Step 4: 3-Dehydroshikimate <=> Shikimate. Shikimate + NADP+ <=> 3-Dehydroshikimate + NADPH + H+ (R02413, EC 1.1.1.25). Catalysed by shikimate dehydrogenase: AB185_09570.
Step 5: Shikimate <=> Shikimate 3-phosphate. ATP + Shikimate <=> ADP + Shikimate 3-phosphate (R02412, EC 2.7.1.71). Catalysed by shikimate kinase: AB185_07700, aroK (AB185_09155), AB185_29865.
Step 6: Shikimate 3-phosphate <=> 5-O-(1-Carboxyvinyl)-3-phosphoshikimate. Phosphoenolpyruvate + Shikimate 3-phosphate <=> Orthophosphate + 5-O-(1-Carboxyvinyl)-3-phosphoshikimate (R03460, EC 2.5.1.19). Catalysed by 3-phosphoshikimate 1-carboxyvinyltransferase: AB185_26460.
Step 7: 5-O-(1-Carboxyvinyl)-3-phosphoshikimate <=> Chorismate. 5-O-(1-Carboxyvinyl)-3-phosphoshikimate <=> Chorismate + Orthophosphate (R01714, EC 4.2.3.5). Catalysed by chorismate synthase: AB185_15480.

[Tryptophan biosynthesis, chorismate => tryptophan (module M00023, complete in this genome)]
Step 1: Chorismate <=> Anthranilate. Chorismate + Ammonia <=> Anthranilate + Pyruvate + H2O (R00985, EC 4.1.3.27). Catalysed by anthranilate synthase component I: AB185_23850; anthranilate synthase/phosphoribosyltransferase: AB185_23855. Alternatively: Chorismate + L-Glutamine <=> Anthranilate + Pyruvate + L-Glutamate (R00986, EC 4.1.3.27). Catalysed by anthranilate synthase component I: AB185_23850; anthranilate synthase/phosphoribosyltransferase: AB185_23855.
Step 2: Anthranilate <=> N-(5-Phospho-D-ribosyl)anthranilate. N-(5-Phospho-D-ribosyl)anthranilate + Diphosphate <=> Anthranilate + 5-Phospho-alpha-D-ribose 1-diphosphate (R01073, EC 2.4.2.18). Catalysed by anthranilate synthase/phosphoribosyltransferase: AB185_23855.
Step 3: N-(5-Phospho-D-ribosyl)anthranilate <=> 1-(2-Carboxyphenylamino)-1-deoxy-D-ribulose 5-phosphate (R03509, EC 5.3.1.24). Catalysed by indole-3-glycerol phosphate synthase / phosphoribosylanthranilate isomerase: AB185_23860.
Step 4: 1-(2-Carboxyphenylamino)-1-deoxy-D-ribulose 5-phosphate <=> Indoleglycerol phosphate. 1-(2-Carboxyphenylamino)-1-deoxy-D-ribulose 5-phosphate <=> Indoleglycerol phosphate + CO2 + H2O (R03508, EC 4.1.1.48). Catalysed by indole-3-glycerol phosphate synthase / phosphoribosylanthranilate isomerase: AB185_23860.
Step 5: Indoleglycerol phosphate <=> L-Tryptophan. L-Serine + Indoleglycerol phosphate <=> L-Tryptophan + D-Glyceraldehyde 3-phosphate + H2O (R02722, EC 4.2.1.20). Catalysed by tryptophan synthase alpha chain: AB185_23870; tryptophan synthase beta chain: AB185_23865.

[Glyoxylate cycle (module M00012, complete in this genome)]
Step 1: Acetyl-CoA + Oxaloacetate <=> Citrate. Citrate + CoA <=> Acetyl-CoA + H2O + Oxaloacetate (R00351, EC 2.3.3.1). Catalysed by citrate synthase: gltA (AB185_16695), gltA (AB185_27580).
Step 2: Citrate <=> cis-Aconitate. Citrate <=> cis-Aconitate + H2O (R01325, EC 4.2.1.3). Catalysed by aconitate hydratase: AB185_23785; aconitate hydratase 2 / 2-methylisocitrate dehydratase: AB185_25560, AB185_31365.
Step 3: cis-Aconitate <=> Isocitrate. Isocitrate <=> cis-Aconitate + H2O (R01900, EC 4.2.1.3). Catalysed by aconitate hydratase: AB185_23785; aconitate hydratase 2 / 2-methylisocitrate dehydratase: AB185_25560, AB185_31365.
Step 4: Isocitrate <=> Glyoxylate. Isocitrate <=> Succinate + Glyoxylate (R00479, EC 4.1.3.1). Catalysed by isocitrate/methylisocitrate lyase: AB185_05545.
Step 5: Acetyl-CoA + Glyoxylate <=> (S)-Malate. (S)-Malate + CoA <=> Acetyl-CoA + H2O + Glyoxylate (R00472, EC 2.3.3.9). Catalysed by malate synthase: AB185_05550.
Step 6: (S)-Malate <=> Oxaloacetate. (S)-Malate + NAD+ <=> Oxaloacetate + NADH + H+ (R00342, EC 1.1.1.37). Catalysed by malate dehydrogenase: AB185_09780.

[Threonine biosynthesis, aspartate => homoserine => threonine (module M00018, complete in this genome)]
Step 1: L-Aspartate <=> 4-Phospho-L-aspartate. ATP + L-Aspartate <=> ADP + 4-Phospho-L-aspartate (R00480, EC 2.7.2.4). Catalysed by aspartate kinase: AB185_05405; bifunctional aspartokinase / homoserine dehydrogenase 1: thrA (AB185_32045); bifunctional aspartokinase / homoserine dehydrogenase 2: metL (AB185_06490).
Step 2: 4-Phospho-L-aspartate <=> L-Aspartate 4-semialdehyde. L-Aspartate 4-semialdehyde + Orthophosphate + NADP+ <=> 4-Phospho-L-aspartate + NADPH + H+ (R02291, EC 1.2.1.11). Catalysed by aspartate-semialdehyde dehydrogenase: AB185_09025, AB185_21440.
Step 3: L-Aspartate 4-semialdehyde <=> L-Homoserine. L-Homoserine + NAD+ <=> L-Aspartate 4-semialdehyde + NADH + H+ (R01773, EC 1.1.1.3). Catalysed by bifunctional aspartokinase / homoserine dehydrogenase 1: thrA; bifunctional aspartokinase / homoserine dehydrogenase 2: metL. Alternatively: L-Homoserine + NADP+ <=> L-Aspartate 4-semialdehyde + NADPH + H+ (R01775, EC 1.1.1.3). Catalysed by bifunctional aspartokinase / homoserine dehydrogenase 1: thrA; bifunctional aspartokinase / homoserine dehydrogenase 2: metL.
Step 4: L-Homoserine <=> O-Phospho-L-homoserine. ATP + L-Homoserine <=> ADP + O-Phospho-L-homoserine (R01771, EC 2.7.1.39). Catalysed by homoserine kinase: AB185_32040.
Step 5: O-Phospho-L-homoserine <=> L-Threonine. O-Phospho-L-homoserine + H2O <=> L-Threonine + Orthophosphate (R01466, EC 4.2.3.1). Catalysed by threonine synthase: AB185_32035.

[Trehalose biosynthesis, D-glucose-1P => trehalose (module M00565, complete in this genome)]
Step 1: D-Glucose 1-phosphate <=> ADP-glucose. ATP + D-Glucose 1-phosphate <=> Diphosphate + ADP-glucose (R00948, EC 2.7.7.27). Catalysed by glucose-1-phosphate adenylyltransferase: glgC (AB185_03415), glgC (AB185_09040), glgC (AB185_32975), glgC (AB185_34000).
Step 2: ADP-glucose <=> Amylose. ADP-glucose + Amylose <=> ADP + Amylose (R02421, EC 2.4.1.21). Catalysed by starch synthase: glgA (AB185_03420), glgA (AB185_09045).
Step 3: Amylose <=> Starch (R02110, EC 2.4.1.18). Catalysed by 1,4-alpha-glucan branching enzyme: AB185_03410, AB185_09030, AB185_32970, AB185_34005.
Step 4: Starch <=> Maltodextrin. Starch + n H2O <=> (n+1) Maltodextrin (R11261, EC 3.2.1.68). Catalysed by isoamylase: AB185_22650.
Step 5: Maltodextrin <=> 1-alpha-D-[(1->4)-alpha-D-Glucosyl](n-1)-alpha-D-glucopyranoside (R01824, EC 5.4.99.15). Catalysed by (1->4)-alpha-D-glucan 1-alpha-D-glucosylmutase: AB185_22645.
Step 6: 1-alpha-D-[(1->4)-alpha-D-Glucosyl](n-1)-alpha-D-glucopyranoside <=> alpha,alpha-Trehalose. 1-alpha-D-[(1->4)-alpha-D-Glucosyl](n-1)-alpha-D-glucopyranoside + H2O <=> alpha,alpha-Trehalose + Maltodextrin (R11256, EC 3.2.1.141). Catalysed by maltooligosyltrehalose trehalohydrolase: AB185_22640.

[Pantothenate biosynthesis, valine/L-aspartate => pantothenate (module M00119, complete in this genome)]
Step 1: L-Valine <=> 3-Methyl-2-oxobutanoic acid. Reaction R01214 (AB185_06320), as in step 5 of module M00019.
Step 2: 3-Methyl-2-oxobutanoic acid <=> 2-Dehydropantoate. 5,10-Methylenetetrahydrofolate + 3-Methyl-2-oxobutanoic acid + H2O <=> Tetrahydrofolate + 2-Dehydropantoate (R01226, EC 2.1.2.11). Catalysed by 3-methyl-2-oxobutanoate hydroxymethyltransferase: panB (AB185_31225).
Step 3: 2-Dehydropantoate <=> (R)-Pantoate. (R)-Pantoate + NADP+ <=> 2-Dehydropantoate + NADPH + H+ (R02472, EC 1.1.1.169). Catalysed by 2-dehydropantoate 2-reductase: AB185_21030, AB185_29645.
Step 4: New starting compound: L-Aspartate <=> beta-Alanine. L-Aspartate <=> beta-Alanine + CO2 (R00489, EC 4.1.1.11). Catalysed by aspartate 1-decarboxylase: AB185_31235.
